Metabolic pathways - Citrobacter enshiensis (part 2 of 9)
KEGG pathway cens01100
Organism: Citrobacter enshiensis (Prokaryotes > Bacteria > Enterobacteria > Citrobacter)
Genes are placed on KEGG's reference pathway by orthology. The organism may not use every step.

Glycolysis (Embden-Meyerhof pathway), glucose => pyruvate (module M00001, complete in this genome):
Step 4: D-Fructose 1,6-bisphosphate <=> Glycerone phosphate + D-Glyceraldehyde 3-phosphate (R01068, EC 4.1.2.13). Catalysed by fructose-bisphosphate aldolase, class II: fbaA (P2W74_03820), P2W74_21270, P2W74_22500; fructose-bisphosphate aldolase, class I: fbaB (P2W74_08185).
Step 5: Glycerone phosphate <=> D-Glyceraldehyde 3-phosphate. D-Glyceraldehyde 3-phosphate <=> Glycerone phosphate (R01015, EC 5.3.1.1). Catalysed by triosephosphate isomerase (TIM): tpiA (P2W74_22175).
Step 6: D-Glyceraldehyde 3-phosphate <=> 3-Phospho-D-glyceroyl phosphate. D-Glyceraldehyde 3-phosphate + Orthophosphate + NAD+ <=> 3-Phospho-D-glyceroyl phosphate + NADH + H+ (R01061, EC 1.2.1.12). Catalysed by glyceraldehyde 3-phosphate dehydrogenase (phosphorylating): gap (P2W74_11725), gapA (P2W74_13445).
Step 7: 3-Phospho-D-glyceroyl phosphate <=> 3-Phospho-D-glycerate. ATP + 3-Phospho-D-glycerate <=> ADP + 3-Phospho-D-glyceroyl phosphate (R01512, EC 2.7.2.3). Catalysed by phosphoglycerate kinase: pgk (P2W74_03815).
Step 8: 3-Phospho-D-glycerate <=> 2-Phospho-D-glycerate. 2-Phospho-D-glycerate <=> 3-Phospho-D-glycerate (R01518, EC 5.4.2.11, 5.4.2.12). Catalysed by 2,3-bisphosphoglycerate-dependent phosphoglycerate mutase: gpmA (P2W74_15790); 2,3-bisphosphoglycerate-independent phosphoglycerate mutase: gpmM (P2W74_00500).
Step 9: 2-Phospho-D-glycerate <=> Phosphoenolpyruvate. 2-Phospho-D-glycerate <=> Phosphoenolpyruvate + H2O (R00658, EC 4.2.1.11). Catalysed by enolase 1/2/3: eno (P2W74_04635).
Step 10: Phosphoenolpyruvate <=> Pyruvate. ATP + Pyruvate <=> ADP + Phosphoenolpyruvate (R00200, EC 2.7.1.40). Catalysed by pyruvate kinase: pykF (P2W74_13010), pyk (P2W74_14055).

Lysine biosynthesis, succinyl-DAP pathway, aspartate => lysine (module M00016, complete in this genome):
Step 1: L-Aspartate <=> 4-Phospho-L-aspartate. ATP + L-Aspartate <=> ADP + 4-Phospho-L-aspartate (R00480, EC 2.7.2.4). Catalysed by aspartate kinase: lysC (P2W74_21625); bifunctional aspartokinase / homoserine dehydrogenase 2: metL (P2W74_22065).
Step 2: 4-Phospho-L-aspartate <=> L-Aspartate 4-semialdehyde. L-Aspartate 4-semialdehyde + Orthophosphate + NADP+ <=> 4-Phospho-L-aspartate + NADPH + H+ (R02291, EC 1.2.1.11). Catalysed by aspartate-semialdehyde dehydrogenase: asd (P2W74_01310).
Step 3: L-Aspartate 4-semialdehyde <=> (2S,4S)-4-Hydroxy-2,3,4,5-tetrahydrodipicolinate. L-Aspartate 4-semialdehyde + Pyruvate <=> (2S,4S)-4-Hydroxy-2,3,4,5-tetrahydrodipicolinate + H2O (R10147, EC 4.3.3.7). Catalysed by 4-hydroxy-tetrahydrodipicolinate synthase: dapA (P2W74_06560).
Step 4: (2S,4S)-4-Hydroxy-2,3,4,5-tetrahydrodipicolinate <=> 2,3,4,5-Tetrahydrodipicolinate. 2,3,4,5-Tetrahydrodipicolinate + NAD+ + H2O <=> (2S,4S)-4-Hydroxy-2,3,4,5-tetrahydrodipicolinate + NADH + H+ (R04198, EC 1.17.1.8). Catalysed by 4-hydroxy-tetrahydrodipicolinate reductase: dapB (P2W74_19370). Alternatively: 2,3,4,5-Tetrahydrodipicolinate + NADP+ + H2O <=> (2S,4S)-4-Hydroxy-2,3,4,5-tetrahydrodipicolinate + NADPH + H+ (R04199, EC 1.17.1.8). Catalysed by 4-hydroxy-tetrahydrodipicolinate reductase: dapB.
Step 5: 2,3,4,5-Tetrahydrodipicolinate <=> N-Succinyl-2-L-amino-6-oxoheptanedioate. Succinyl-CoA + 2,3,4,5-Tetrahydrodipicolinate + H2O <=> CoA + N-Succinyl-2-L-amino-6-oxoheptanedioate (R04365, EC 2.3.1.117). Catalysed by 2,3,4,5-tetrahydropyridine-2,6-dicarboxylate N-succinyltransferase: dapD (P2W74_18725).
Step 6: N-Succinyl-2-L-amino-6-oxoheptanedioate <=> N-Succinyl-LL-2,6-diaminoheptanedioate. N-Succinyl-LL-2,6-diaminoheptanedioate + 2-Oxoglutarate <=> N-Succinyl-2-L-amino-6-oxoheptanedioate + L-Glutamate (R04475, EC 2.6.1.17). Catalysed by acetylornithine/N-succinyldiaminopimelate aminotransferase: P2W74_01645.
Step 7: N-Succinyl-LL-2,6-diaminoheptanedioate <=> LL-2,6-Diaminoheptanedioate. N-Succinyl-LL-2,6-diaminoheptanedioate + H2O <=> Succinate + LL-2,6-Diaminoheptanedioate (R02734, EC 3.5.1.18). Catalysed by succinyl-diaminopimelate desuccinylase: dapE (P2W74_06595).
Step 8: LL-2,6-Diaminoheptanedioate <=> meso-2,6-Diaminoheptanedioate (R02735, EC 5.1.1.7). Catalysed by diaminopimelate epimerase: dapF (P2W74_22925).
Step 9: meso-2,6-Diaminoheptanedioate <=> L-Lysine. meso-2,6-Diaminoheptanedioate <=> L-Lysine + CO2 (R00451, EC 4.1.1.20). Catalysed by diaminopimelate decarboxylase: lysA (P2W74_04330).

Riboflavin biosynthesis, plants and bacteria, GTP => riboflavin/FMN/FAD (module M00125, complete in this genome):
Step 1: GTP <=> 2,5-Diamino-6-(5-phospho-D-ribosylamino)pyrimidin-4(3H)-one. GTP + 4 H2O <=> Formate + 2,5-Diamino-6-(5-phospho-D-ribosylamino)pyrimidin-4(3H)-one + 2 Orthophosphate (R00425, EC 3.5.4.25). Catalysed by GTP cyclohydrolase II: ribA (P2W74_11140).
Step 2: 2,5-Diamino-6-(5-phospho-D-ribosylamino)pyrimidin-4(3H)-one <=> 5-Amino-6-(5'-phosphoribosylamino)uracil. 2,5-Diamino-6-(5-phospho-D-ribosylamino)pyrimidin-4(3H)-one + H2O <=> 5-Amino-6-(5'-phosphoribosylamino)uracil + Ammonia (R03459, EC 3.5.4.26). Catalysed by diaminohydroxyphosphoribosylaminopyrimidine deaminase / 5-amino-6-(5-phosphoribosylamino)uracil reductase: ribD (P2W74_17420).
Step 3: 5-Amino-6-(5'-phosphoribosylamino)uracil <=> 5-Amino-6-(5'-phospho-D-ribitylamino)uracil. 5-Amino-6-(5'-phospho-D-ribitylamino)uracil + NADP+ <=> 5-Amino-6-(5'-phosphoribosylamino)uracil + NADPH + H+ (R03458, EC 1.1.1.193). Catalysed by diaminohydroxyphosphoribosylaminopyrimidine deaminase / 5-amino-6-(5-phosphoribosylamino)uracil reductase: ribD.
Step 4: 5-Amino-6-(5'-phospho-D-ribitylamino)uracil <=> 5-Amino-6-(1-D-ribitylamino)uracil. 5-Amino-6-(5'-phospho-D-ribitylamino)uracil + H2O <=> 5-Amino-6-(1-D-ribitylamino)uracil + Orthophosphate (R07280, EC 3.1.3.104). Catalysed by FMN hydrolase / 5-amino-6-(5-phospho-D-ribitylamino)uracil phosphatase: P2W74_15310; FMN hydrolase / 5-amino-6-(5-phospho-D-ribitylamino)uracil phosphatase: yigB (P2W74_22910).
Step 5: New starting compound: D-Ribulose 5-phosphate <=> L-3,4-Dihydroxybutan-2-one 4-phosphate. D-Ribulose 5-phosphate <=> L-3,4-Dihydroxybutan-2-one 4-phosphate + Formate (R07281, EC 4.1.99.12). Catalysed by 3,4-dihydroxy 2-butanone 4-phosphate synthase: ribB (P2W74_03300).
Step 6: 5-Amino-6-(1-D-ribitylamino)uracil + L-3,4-Dihydroxybutan-2-one 4-phosphate <=> 6,7-Dimethyl-8-(D-ribityl)lumazine. 5-Amino-6-(1-D-ribitylamino)uracil + L-3,4-Dihydroxybutan-2-one 4-phosphate <=> 6,7-Dimethyl-8-(D-ribityl)lumazine + 2 H2O + Orthophosphate (R04457, EC 2.5.1.78). Catalysed by 6,7-dimethyl-8-ribityllumazine synthase: ribE (P2W74_17415).
Step 7: 6,7-Dimethyl-8-(D-ribityl)lumazine <=> Riboflavin. 2 6,7-Dimethyl-8-(D-ribityl)lumazine <=> Riboflavin + 5-Amino-6-(1-D-ribitylamino)uracil (R00066, EC 2.5.1.9). Catalysed by riboflavin synthase: P2W74_12815.
Step 8: Riboflavin <=> FMN. ATP + Riboflavin <=> ADP + FMN (R00549, EC 2.7.1.26). Catalysed by riboflavin kinase / FMN adenylyltransferase: ribF (P2W74_19400).
Step 9: FMN <=> FAD. ATP + FMN <=> Diphosphate + FAD (R00161, EC 2.7.7.2). Catalysed by riboflavin kinase / FMN adenylyltransferase: ribF.

Menaquinone biosynthesis, chorismate (+ polyprenyl-PP) => menaquinol (module M00116, complete in this genome):
Step 1: Chorismate <=> Isochorismate (R01717, EC 5.4.4.2). Catalysed by isochorismate synthase: entC (P2W74_16555); menaquinone-specific isochorismate synthase: menF (P2W74_07460).
Step 2: Isochorismate <=> 2-Succinyl-5-enolpyruvyl-6-hydroxy-3-cyclohexene-1-carboxylate. Isochorismate + 2-Oxoglutarate <=> 2-Succinyl-5-enolpyruvyl-6-hydroxy-3-cyclohexene-1-carboxylate + CO2 (R08165, EC 2.2.1.9). Catalysed by 2-succinyl-5-enolpyruvyl-6-hydroxy-3-cyclohexene-1-carboxylate synthase: menD (P2W74_07465).
Step 3: 2-Succinyl-5-enolpyruvyl-6-hydroxy-3-cyclohexene-1-carboxylate <=> (1R,6R)-6-Hydroxy-2-succinylcyclohexa-2,4-diene-1-carboxylate. 2-Succinyl-5-enolpyruvyl-6-hydroxy-3-cyclohexene-1-carboxylate <=> (1R,6R)-6-Hydroxy-2-succinylcyclohexa-2,4-diene-1-carboxylate + Pyruvate (R08166, EC 4.2.99.20). Catalysed by 2-succinyl-6-hydroxy-2,4-cyclohexadiene-1-carboxylate synthase: menH (P2W74_07470).
Step 4: (1R,6R)-6-Hydroxy-2-succinylcyclohexa-2,4-diene-1-carboxylate <=> 2-Succinylbenzoate. 2-Succinylbenzoate + H2O <=> (1R,6R)-6-Hydroxy-2-succinylcyclohexa-2,4-diene-1-carboxylate (R04031, EC 4.2.1.113). Catalysed by o-succinylbenzoate synthase: menC (P2W74_07480).
Step 5: 2-Succinylbenzoate <=> 2-Succinylbenzoyl-CoA. ATP + 2-Succinylbenzoate + CoA <=> AMP + Diphosphate + 2-Succinylbenzoyl-CoA (R04030, EC 6.2.1.26). Catalysed by o-succinylbenzoate---CoA ligase: menE (P2W74_07485).
Step 6: 2-Succinylbenzoyl-CoA <=> 1,4-Dihydroxy-2-naphthoyl-CoA. 2-Succinylbenzoyl-CoA <=> 1,4-Dihydroxy-2-naphthoyl-CoA + H2O (R07263, EC 4.1.3.36). Catalysed by naphthoate synthase: menB (P2W74_07475).
Step 7: 1,4-Dihydroxy-2-naphthoyl-CoA <=> 1,4-Dihydroxy-2-naphthoate. 1,4-Dihydroxy-2-naphthoyl-CoA + H2O <=> 1,4-Dihydroxy-2-naphthoate + CoA (R07262, EC 3.1.2.28). Catalysed by 1,4-dihydroxy-2-naphthoyl-CoA hydrolase: menI (P2W74_13070).
Step 8: 1,4-Dihydroxy-2-naphthoate + all-trans-Polyprenyl diphosphate <=> Demethylmenaquinol. all-trans-Polyprenyl diphosphate + 1,4-Dihydroxy-2-naphthoate <=> Demethylmenaquinol + Diphosphate + CO2 (R10757, EC 2.5.1.74). Catalysed by 1,4-dihydroxy-2-naphthoate polyprenyltransferase: menA (P2W74_22125).
Step 9: Demethylmenaquinol <=> Menaquinol. Demethylmenaquinol + S-Adenosyl-L-methionine <=> Menaquinol + S-Adenosyl-L-homocysteine (R09736, EC 2.1.1.163). Catalysed by demethylmenaquinone methyltransferase / 2-methoxy-6-polyprenyl-1,4-benzoquinol methylase: ubiE (P2W74_22820).

Ubiquinone biosynthesis, prokaryotes, chorismate (+ polyprenyl-PP) => ubiquinol (module M00117, complete in this genome):
Step 1: Chorismate <=> 4-Hydroxybenzoate. 4-Hydroxybenzoate + Pyruvate <=> Chorismate (R01302, EC 4.1.3.40). Catalysed by chorismate lyase: ubiC (P2W74_21555).
Step 2: 4-Hydroxybenzoate + all-trans-Polyprenyl diphosphate <=> 4-Hydroxy-3-polyprenylbenzoate. all-trans-Polyprenyl diphosphate + 4-Hydroxybenzoate <=> 4-Hydroxy-3-polyprenylbenzoate + Diphosphate (R05000, EC 2.5.1.39). Catalysed by 4-hydroxybenzoate polyprenyltransferase: ubiA (P2W74_21550).
Step 3: 4-Hydroxy-3-polyprenylbenzoate <=> 2-Polyprenylphenol. 2-Polyprenylphenol + CO2 <=> 4-Hydroxy-3-polyprenylbenzoate (R04985, EC 4.1.1.98). Catalysed by 4-hydroxy-3-polyprenylbenzoate decarboxylase: ubiD (P2W74_22780); flavin prenyltransferase: ubiX (P2W74_07265).
Step 4: 2-Polyprenylphenol <=> 2-Polyprenyl-6-hydroxyphenol. 2-Polyprenylphenol + NADPH + H+ + Oxygen <=> 2-Polyprenyl-6-hydroxyphenol + NADP+ + H2O (R08768, EC 1.14.13.240). Catalysed by 2-polyprenylphenol 6-hydroxylase: ubiI (P2W74_03910).
Step 5: 2-Polyprenyl-6-hydroxyphenol <=> 2-Polyprenyl-6-methoxyphenol. 2-Polyprenyl-6-hydroxyphenol + S-Adenosyl-L-methionine <=> 2-Polyprenyl-6-methoxyphenol + S-Adenosyl-L-homocysteine (R08769, EC 2.1.1.222). Catalysed by 2-polyprenyl-6-hydroxyphenyl methylase / 3-demethylubiquinone-9 3-methyltransferase: ubiG (P2W74_07620).
Step 6: 2-Polyprenyl-6-methoxyphenol <=> 2-Methoxy-6-all-trans-polyprenyl-1,4-benzoquinol. 2-Polyprenyl-6-methoxyphenol + Oxygen <=> 2-Methoxy-6-all-trans-polyprenyl-1,4-benzoquinol + H2O (R12658, EC 1.14.13.-). Catalysed by 2-octaprenyl-6-methoxyphenol hydroxylase: ubiH (P2W74_03905).
Step 7: 2-Methoxy-6-all-trans-polyprenyl-1,4-benzoquinol <=> 5-Methoxy-2-methyl-3-(all-trans-polyprenyl)benzene-1,4-diol. S-Adenosyl-L-methionine + 2-Methoxy-6-all-trans-polyprenyl-1,4-benzoquinol <=> S-Adenosyl-L-homocysteine + 5-Methoxy-2-methyl-3-(all-trans-polyprenyl)benzene-1,4-diol (R09737, EC 2.1.1.201). Catalysed by demethylmenaquinone methyltransferase / 2-methoxy-6-polyprenyl-1,4-benzoquinol methylase: ubiE.
Step 8: 5-Methoxy-2-methyl-3-(all-trans-polyprenyl)benzene-1,4-diol <=> 3-Demethylubiquinol. 5-Methoxy-2-methyl-3-(all-trans-polyprenyl)benzene-1,4-diol + Reduced acceptor + Oxygen <=> 3-Demethylubiquinol + Acceptor + H2O (R12067, EC 1.14.99.60). Catalysed by 3-demethoxyubiquinol 3-hydroxylase: ubiF (P2W74_16225).
Step 9: 3-Demethylubiquinol <=> Ubiquinol. S-Adenosyl-L-methionine + 3-Demethylubiquinol <=> S-Adenosyl-L-homocysteine + Ubiquinol (R12657, EC 2.1.1.64). Catalysed by 2-polyprenyl-6-hydroxyphenyl methylase / 3-demethylubiquinone-9 3-methyltransferase: ubiG.

Methionine biosynthesis, aspartate => homoserine => methionine (module M00017, complete in this genome):
Step 1: L-Aspartate <=> 4-Phospho-L-aspartate. Reaction R00480 (lysC, metL), as in step 1 of module M00016.
Step 2: 4-Phospho-L-aspartate <=> L-Aspartate 4-semialdehyde. Reaction R02291 (asd), as in step 2 of module M00016.
Step 3: L-Aspartate 4-semialdehyde <=> L-Homoserine. L-Homoserine + NAD+ <=> L-Aspartate 4-semialdehyde + NADH + H+ (R01773, EC 1.1.1.3). Catalysed by bifunctional aspartokinase / homoserine dehydrogenase 2: metL. Alternatively: L-Homoserine + NADP+ <=> L-Aspartate 4-semialdehyde + NADPH + H+ (R01775, EC 1.1.1.3). Catalysed by bifunctional aspartokinase / homoserine dehydrogenase 2: metL.
Step 4: L-Homoserine <=> O-Succinyl-L-homoserine. Succinyl-CoA + L-Homoserine <=> CoA + O-Succinyl-L-homoserine (R01777, EC 2.3.1.46). Catalysed by homoserine O-succinyltransferase/O-acetyltransferase: metA (P2W74_21680).
Step 5: O-Succinyl-L-homoserine <=> L-Cystathionine. O-Succinyl-L-homoserine + L-Cysteine <=> L-Cystathionine + Succinate (R03260, EC 2.5.1.48). Catalysed by cystathionine gamma-synthase: metB (P2W74_22070).
Step 6: From the product of step 3: L-Homoserine <=> O-Phospho-L-homoserine. Reaction R01771. No gene is listed for this step.
Step 7: O-Phospho-L-homoserine <=> L-Cystathionine. Reaction R13363. No gene is listed for this step.
Step 8: L-Cystathionine <=> L-Homocysteine. L-Cystathionine + H2O <=> L-Homocysteine + Ammonia + Pyruvate (R01286, EC 4.4.1.13). Catalysed by cysteine-S-conjugate beta-lyase: metC (P2W74_03485); cysteine-S-conjugate beta-lyase: P2W74_12590.
Step 9: L-Homocysteine <=> L-Methionine. 5-Methyltetrahydrofolate + L-Homocysteine <=> Tetrahydrofolate + L-Methionine (R00946, EC 2.1.1.13). Catalysed by 5-methyltetrahydrofolate--homocysteine methyltransferase: metH (P2W74_21655). Alternatively: 5-Methyltetrahydropteroyltri-L-glutamate + L-Homocysteine <=> Tetrahydropteroyltri-L-glutamate + L-Methionine (R04405, EC 2.1.1.14). Catalysed by 5-methyltetrahydropteroyltriglutamate--homocysteine methyltransferase: metE (P2W74_22840).

Phenylacetate degradation, phenylaxetate => acetyl-CoA/succinyl-CoA (module M00878, complete in this genome):
Step 1: Phenylacetic acid <=> Phenylacetyl-CoA. ATP + Phenylacetic acid + CoA <=> AMP + Diphosphate + Phenylacetyl-CoA (R02539, EC 6.2.1.30). Catalysed by phenylacetate-CoA ligase: paaF (P2W74_11665).
Step 2: Phenylacetyl-CoA <=> 2-(1,2-Epoxy-1,2-dihydrophenyl)acetyl-CoA. Phenylacetyl-CoA + Oxygen + NADPH + H+ <=> 2-(1,2-Epoxy-1,2-dihydrophenyl)acetyl-CoA + H2O + NADP+ (R09838, EC 1.14.13.149). Catalysed by ring-1,2-phenylacetyl-CoA epoxidase subunit PaaA: paaA (P2W74_11615); ring-1,2-phenylacetyl-CoA epoxidase subunit PaaB: paaB (P2W74_11620); ring-1,2-phenylacetyl-CoA epoxidase subunit PaaC: paaC (P2W74_11625); ring-1,2-phenylacetyl-CoA epoxidase subunit PaaD: paaJ (P2W74_11630); ring-1,2-phenylacetyl-CoA epoxidase subunit PaaE: paaK (P2W74_11635).
Step 3: 2-(1,2-Epoxy-1,2-dihydrophenyl)acetyl-CoA <=> 2-Oxepin-2(3H)-ylideneacetyl-CoA (R09837, EC 5.3.3.18). Catalysed by 2-(1,2-epoxy-1,2-dihydrophenyl)acetyl-CoA isomerase: paaG (P2W74_11645).
Step 4: 2-Oxepin-2(3H)-ylideneacetyl-CoA <=> 3-Oxo-5,6-dehydrosuberyl-CoA semialdehyde. 2-Oxepin-2(3H)-ylideneacetyl-CoA + H2O <=> 3-Oxo-5,6-dehydrosuberyl-CoA semialdehyde (R09836, EC 3.3.2.12). Catalysed by oxepin-CoA hydrolase / 3-oxo-5,6-dehydrosuberyl-CoA semialdehyde dehydrogenase: paaZ (P2W74_11610).
Step 5: 3-Oxo-5,6-dehydrosuberyl-CoA semialdehyde <=> 3-Oxo-5,6-dehydrosuberyl-CoA. 3-Oxo-5,6-dehydrosuberyl-CoA semialdehyde + NADP+ + H2O <=> 3-Oxo-5,6-dehydrosuberyl-CoA + NADPH + H+ (R09820, EC 1.2.1.91). Catalysed by oxepin-CoA hydrolase / 3-oxo-5,6-dehydrosuberyl-CoA semialdehyde dehydrogenase: paaZ.
Step 6: 3-Oxo-5,6-dehydrosuberyl-CoA <=> 5-Carboxy-2-pentenoyl-CoA. 3-Oxo-5,6-dehydrosuberyl-CoA + CoA <=> 5-Carboxy-2-pentenoyl-CoA + Acetyl-CoA (R09839, EC 2.3.1.223). Catalysed by 3-oxo-5,6-didehydrosuberyl-CoA/3-oxoadipyl-CoA thiolase: pcaF (P2W74_11660); 2-(1,2-epoxy-1,2-dihydrophenyl)acetyl-CoA isomerase: paaG.
Step 7: 5-Carboxy-2-pentenoyl-CoA <=> (3S)-3-Hydroxyadipyl-CoA. 5-Carboxy-2-pentenoyl-CoA + H2O <=> (3S)-3-Hydroxyadipyl-CoA (R06942, EC 4.2.1.17). Catalysed by enoyl-CoA hydratase: P2W74_11640; 3-hydroxyacyl-CoA dehydrogenase / enoyl-CoA hydratase / 3-hydroxybutyryl-CoA epimerase: fadJ; 3-hydroxyacyl-CoA dehydrogenase / enoyl-CoA hydratase / 3-hydroxybutyryl-CoA epimerase / enoyl-CoA isomerase: fadB.
Step 8: (3S)-3-Hydroxyadipyl-CoA <=> 3-Oxoadipyl-CoA. (3S)-3-Hydroxyadipyl-CoA + NAD+ <=> 3-Oxoadipyl-CoA + NADH + H+ (R06941, EC 1.1.1.157, 1.1.1.35). Catalysed by 3-hydroxybutyryl-CoA dehydrogenase: paaC (P2W74_11650), P2W74_12105; 3-hydroxyacyl-CoA dehydrogenase / enoyl-CoA hydratase / 3-hydroxybutyryl-CoA epimerase: fadJ; 3-hydroxyacyl-CoA dehydrogenase / enoyl-CoA hydratase / 3-hydroxybutyryl-CoA epimerase / enoyl-CoA isomerase: fadB.
Step 9: 3-Oxoadipyl-CoA <=> Succinyl-CoA. Succinyl-CoA + Acetyl-CoA <=> CoA + 3-Oxoadipyl-CoA (R00829, EC 2.3.1.16, 2.3.1.174). Catalysed by acetyl-CoA acyltransferase: fadI, fadA; 3-oxo-5,6-didehydrosuberyl-CoA/3-oxoadipyl-CoA thiolase: pcaF.

Thiamine biosynthesis, prokaryotes, AIR (+ DXP/tyrosine) => TMP/TPP (module M00127, complete in this genome):
Step 1: Sulfur-carrier protein <=> Adenylyl-[sulfur-carrier protein]. Sulfur-carrier protein + ATP <=> Adenylyl-[sulfur-carrier protein] + Diphosphate (R07459, EC 2.7.7.73). Catalysed by sulfur carrier protein ThiS adenylyltransferase: thiF (P2W74_21780).
Step 2: Adenylyl-[sulfur-carrier protein] <=> Thiocarboxy-[sulfur-carrier protein]. [Enzyme]-S-sulfanylcysteine + Adenylyl-[sulfur-carrier protein] + Reduced acceptor <=> AMP + Thiocarboxy-[sulfur-carrier protein] + [Enzyme]-cysteine + Acceptor (R07461, EC 2.8.1.4). Catalysed by tRNA uracil 4-sulfurtransferase: thiI (P2W74_17375).
Step 3: New starting compound: L-Tyrosine <=> Iminoglycine. L-Tyrosine + S-Adenosyl-L-methionine + Reduced acceptor <=> Iminoglycine + 4-Cresol + 5'-Deoxyadenosine + L-Methionine + Acceptor (R10246, EC 4.1.99.19). Catalysed by 2-iminoacetate synthase: thiH (P2W74_21795).
Step 4: 1-Deoxy-D-xylulose 5-phosphate + Iminoglycine + Thiocarboxy-[sulfur-carrier protein] <=> 2-[(2R,5Z)-2-Carboxy-4-methylthiazol-5(2H)-ylidene]ethyl phosphate. 1-Deoxy-D-xylulose 5-phosphate + Iminoglycine + Thiocarboxy-[sulfur-carrier protein] <=> 2-[(2R,5Z)-2-Carboxy-4-methylthiazol-5(2H)-ylidene]ethyl phosphate + Sulfur-carrier protein + 2 H2O (R10247, EC 2.8.1.10). Catalysed by thiazole synthase: thiG (P2W74_21790).
Step 5: 2-[(2R,5Z)-2-Carboxy-4-methylthiazol-5(2H)-ylidene]ethyl phosphate <=> 2-(2-Carboxy-4-methylthiazol-5-yl)ethyl phosphate. Reaction R09977. No gene is listed for this step.
Step 6: New starting compound: Aminoimidazole ribotide <=> 4-Amino-2-methyl-5-(phosphooxymethyl)pyrimidine. Aminoimidazole ribotide + S-Adenosyl-L-methionine <=> 4-Amino-2-methyl-5-(phosphooxymethyl)pyrimidine + 5'-Deoxyadenosine + L-Methionine + Formate + CO (R03472, EC 4.1.99.17). Catalysed by phosphomethylpyrimidine synthase: thiC (P2W74_21770).
Step 7: 4-Amino-2-methyl-5-(phosphooxymethyl)pyrimidine <=> 4-Amino-5-hydroxymethyl-2-methylpyrimidine diphosphate. ATP + 4-Amino-2-methyl-5-(phosphooxymethyl)pyrimidine <=> ADP + 4-Amino-5-hydroxymethyl-2-methylpyrimidine diphosphate (R04509, EC 2.7.4.7). Catalysed by hydroxymethylpyrimidine/phosphomethylpyrimidine kinase: thiD (P2W74_08160).
Step 8: 4-Amino-5-hydroxymethyl-2-methylpyrimidine diphosphate + 2-(2-Carboxy-4-methylthiazol-5-yl)ethyl phosphate <=> Thiamin monophosphate. 4-Amino-5-hydroxymethyl-2-methylpyrimidine diphosphate + 2-(2-Carboxy-4-methylthiazol-5-yl)ethyl phosphate <=> Thiamin monophosphate + Diphosphate + CO2 (R10712, EC 2.5.1.3). Catalysed by thiamine-phosphate pyrophosphorylase: thiE (P2W74_21775).
Step 9: Thiamin monophosphate <=> Thiamin diphosphate. ATP + Thiamin monophosphate <=> ADP + Thiamin diphosphate (R00617, EC 2.7.4.16). Catalysed by thiamine-monophosphate kinase: thiL (P2W74_17405).

Deoxyribonucleotide biosynthesis, ADP/GDP/CDP/UDP => dATP/dGTP/dCTP/dUTP (module M00053, complete in this genome):
Step 1: ADP <=> dADP. dADP + Thioredoxin disulfide + H2O <=> Thioredoxin + ADP (R02017, EC 1.17.4.1). Catalysed by ribonucleoside-diphosphate reductase alpha chain: nrdE (P2W74_05220), nrdA (P2W74_07615); ribonucleoside-diphosphate reductase beta chain: nrdF (P2W74_05215), nrdB (P2W74_07610).
Step 2: dADP <=> dATP. ATP + dADP <=> ADP + dATP (R01137, EC 2.7.4.6). Catalysed by nucleoside-diphosphate kinase: ndk (P2W74_06295).
Step 3: New starting compound: GDP <=> dGDP. dGDP + Thioredoxin disulfide + H2O <=> GDP + Thioredoxin (R02019, EC 1.17.4.1). Catalysed by ribonucleoside-diphosphate reductase alpha chain: nrdE, nrdA; ribonucleoside-diphosphate reductase beta chain: nrdF, nrdB.
Step 4: dGDP <=> dGTP. ATP + dGDP <=> ADP + dGTP (R01857, EC 2.7.4.6). Catalysed by nucleoside-diphosphate kinase: ndk.
Step 5: New starting compound: CDP <=> dCDP. dCDP + Thioredoxin disulfide + H2O <=> Thioredoxin + CDP (R02024, EC 1.17.4.1). Catalysed by ribonucleoside-diphosphate reductase alpha chain: nrdE, nrdA; ribonucleoside-diphosphate reductase beta chain: nrdF, nrdB.
Step 6: dCDP <=> dCTP. ATP + dCDP <=> ADP + dCTP (R02326, EC 2.7.4.6). Catalysed by nucleoside-diphosphate kinase: ndk.
Step 7: New starting compound: UDP <=> dUDP. dUDP + Thioredoxin disulfide + H2O <=> Thioredoxin + UDP (R02018, EC 1.17.4.1). Catalysed by ribonucleoside-diphosphate reductase alpha chain: nrdE, nrdA; ribonucleoside-diphosphate reductase beta chain: nrdF, nrdB.
Step 8: dUDP <=> dUTP. ATP + dUDP <=> ADP + dUTP (R02331, EC 2.7.4.6). Catalysed by nucleoside-diphosphate kinase: ndk.

Gluconeogenesis, oxaloacetate => fructose-6P (module M00003, complete in this genome):
Step 1: Oxaloacetate <=> Phosphoenolpyruvate. ATP + Oxaloacetate <=> ADP + Phosphoenolpyruvate + CO2 (R00341, EC 4.1.1.49). Catalysed by phosphoenolpyruvate carboxykinase (ATP): pckA (P2W74_01465).
Step 2: Phosphoenolpyruvate <=> 2-Phospho-D-glycerate. Reaction R00658 (eno), as in step 9 of module M00001.
Step 3: 2-Phospho-D-glycerate <=> 3-Phospho-D-glycerate. Reaction R01518 (gpmA, gpmM), as in step 8 of module M00001.
Step 4: 3-Phospho-D-glycerate <=> 3-Phospho-D-glyceroyl phosphate. Reaction R01512 (pgk), as in step 7 of module M00001.
Step 5: 3-Phospho-D-glyceroyl phosphate <=> D-Glyceraldehyde 3-phosphate. Reaction R01061 (gap, gapA), as in step 6 of module M00001.
Step 6: D-Glyceraldehyde 3-phosphate <=> Glycerone phosphate. Reaction R01015 (tpiA), as in step 5 of module M00001.
Step 7: Glycerone phosphate + D-Glyceraldehyde 3-phosphate <=> D-Fructose 1,6-bisphosphate. Reaction R01068 (fbaA, P2W74_21270, P2W74_22500, fbaB), as in step 4 of module M00001.
Step 8: D-Fructose 1,6-bisphosphate <=> D-Fructose 6-phosphate. D-Fructose 1,6-bisphosphate + H2O <=> D-Fructose 6-phosphate + Orthophosphate (R00762, EC 3.1.3.11). Catalysed by fructose-1,6-bisphosphatase II: glpX (P2W74_22155); fructose-1,6-bisphosphatase I: fbp (P2W74_20460).

Siroheme biosynthesis, glutamyl-tRNA => siroheme (module M00846, complete in this genome):
Step 1: L-Glutamyl-tRNA(Glu) <=> (S)-4-Amino-5-oxopentanoate. Reaction R04109 (hemA), as in step 2 of module M00121.
Step 2: (S)-4-Amino-5-oxopentanoate <=> 5-Aminolevulinate. Reaction R02272 (hemL), as in step 3 of module M00121.
Step 3: 5-Aminolevulinate <=> Porphobilinogen. Reaction R00036 (hemB), as in step 4 of module M00121.
Step 4: Porphobilinogen <=> Hydroxymethylbilane. Reaction R00084 (hemC), as in step 5 of module M00121.
Step 5: Hydroxymethylbilane <=> Uroporphyrinogen III. Reaction R03165 (hemD), as in step 6 of module M00121.
Step 6: Uroporphyrinogen III <=> Precorrin 2. 2 S-Adenosyl-L-methionine + Uroporphyrinogen III <=> 2 S-Adenosyl-L-homocysteine + Precorrin 2 (R03194, EC 2.1.1.107). Catalysed by uroporphyrin-III C-methyltransferase / precorrin-2 dehydrogenase / sirohydrochlorin ferrochelatase: cysG (P2W74_01600); uroporphyrin-III C-methyltransferase: cobA (P2W74_15960); uroporphyrin-III C-methyltransferase: hemX (P2W74_22955).
Step 7: Precorrin 2 <=> Sirohydrochlorin. Precorrin 2 + NAD+ <=> Sirohydrochlorin + NADH + H+ (R03947, EC 1.3.1.76). Catalysed by uroporphyrin-III C-methyltransferase / precorrin-2 dehydrogenase / sirohydrochlorin ferrochelatase: cysG.
Step 8: Sirohydrochlorin <=> Siroheme. Siroheme + 2 H+ <=> Fe2+ + Sirohydrochlorin (R02864, EC 4.99.1.4). Catalysed by uroporphyrin-III C-methyltransferase / precorrin-2 dehydrogenase / sirohydrochlorin ferrochelatase: cysG.

Ubiquinone biosynthesis, O2-independent, prokaryotes, chorismate (+ polyprenyl-PP) => ubiquinol (module M00989, complete in this genome):
Step 1: Chorismate <=> 4-Hydroxybenzoate. Reaction R01302 (ubiC), as in step 1 of module M00117.
Step 2: 4-Hydroxybenzoate + all-trans-Polyprenyl diphosphate <=> 4-Hydroxy-3-polyprenylbenzoate. Reaction R05000 (ubiA), as in step 2 of module M00117.
Step 3: 4-Hydroxy-3-polyprenylbenzoate <=> 2-Polyprenylphenol. Reaction R04985 (ubiD, ubiX), as in step 3 of module M00117.
Step 4: 2-Polyprenylphenol <=> 2-Polyprenyl-6-hydroxyphenol. 2-Polyprenylphenol + Prephenate + Acceptor <=> 2-Polyprenyl-6-hydroxyphenol + Phenylpyruvate + CO2 + Reduced acceptor (R13439, EC 1.97.1.15). Catalysed by 2-(all-trans-polyprenyl)phenol 6-hydroxylase (prephenate) UbiU: P2W74_02605; 2-(all-trans-polyprenyl)phenol 6-hydroxylase (prephenate) UbiV: P2W74_02600.
Step 5: 2-Polyprenyl-6-hydroxyphenol <=> 2-Polyprenyl-6-methoxyphenol. Reaction R08769 (ubiG), as in step 5 of module M00117.
Step 6: 2-Polyprenyl-6-methoxyphenol <=> 2-Methoxy-6-all-trans-polyprenyl-1,4-benzoquinol. 2-Polyprenyl-6-methoxyphenol + Prephenate + Acceptor <=> 2-Methoxy-6-all-trans-polyprenyl-1,4-benzoquinol + Phenylpyruvate + CO2 + Reduced acceptor (R13440, EC 1.97.1.15). Catalysed by 2-(all-trans-polyprenyl)phenol 6-hydroxylase (prephenate) UbiU: P2W74_02605; 2-(all-trans-polyprenyl)phenol 6-hydroxylase (prephenate) UbiV: P2W74_02600.
Step 7: 2-Methoxy-6-all-trans-polyprenyl-1,4-benzoquinol <=> 5-Methoxy-2-methyl-3-(all-trans-polyprenyl)benzene-1,4-diol. Reaction R09737 (ubiE), as in step 7 of module M00117.
Step 8: 5-Methoxy-2-methyl-3-(all-trans-polyprenyl)benzene-1,4-diol <=> 3-Demethylubiquinol. 5-Methoxy-2-methyl-3-(all-trans-polyprenyl)benzene-1,4-diol + Prephenate + Acceptor <=> 3-Demethylubiquinol + Phenylpyruvate + CO2 + Reduced acceptor (R13441, EC 1.97.1.15). Catalysed by 2-(all-trans-polyprenyl)phenol 6-hydroxylase (prephenate) UbiU: P2W74_02605; 2-(all-trans-polyprenyl)phenol 6-hydroxylase (prephenate) UbiV: P2W74_02600.
Step 9: 3-Demethylubiquinol <=> Ubiquinol. Reaction R12657 (ubiG), as in step 9 of module M00117.

PreQ1 biosynthesis, GTP => 7-Aminomethyl-7-deazaguanine (module M00988, complete in this genome):
Step 1: GTP <=> Formamidopyrimidine nucleoside triphosphate. Reaction R00428 (folE), as in step 1 of module M00126.
Step 2: Formamidopyrimidine nucleoside triphosphate <=> 2,5-Diaminopyrimidine nucleoside triphosphate. Reaction R05046 (folE), as in step 2 of module M00126.
Step 3: 2,5-Diaminopyrimidine nucleoside triphosphate <=> 2,5-Diamino-6-(5'-triphosphoryl-3',4'-trihydroxy-2'-oxopentyl)-amino-4-oxopyrimidine. Reaction R05048 (folE), as in step 3 of module M00126.
Step 4: 2,5-Diamino-6-(5'-triphosphoryl-3',4'-trihydroxy-2'-oxopentyl)-amino-4-oxopyrimidine <=> 7,8-Dihydroneopterin 3'-triphosphate. Reaction R04639 (folE), as in step 4 of module M00126.
Step 5: 7,8-Dihydroneopterin 3'-triphosphate <=> 6-Carboxy-5,6,7,8-tetrahydropterin. 7,8-Dihydroneopterin 3'-triphosphate + H2O <=> 6-Carboxy-5,6,7,8-tetrahydropterin + Acetaldehyde + Triphosphate (R09959, EC 4.1.2.50). Catalysed by 6-pyruvoyltetrahydropterin/6-carboxytetrahydropterin synthase: queD (P2W74_04665), queD (P2W74_20150).
Step 6: 6-Carboxy-5,6,7,8-tetrahydropterin <=> 7-Carboxy-7-carbaguanine. 6-Carboxy-5,6,7,8-tetrahydropterin <=> 7-Carboxy-7-carbaguanine + Ammonia (R10002, EC 4.3.99.3). Catalysed by 7-carboxy-7-deazaguanine synthase: queE (P2W74_04655).
Step 7: 7-Carboxy-7-carbaguanine <=> 7-Cyano-7-carbaguanine. 2 ATP + Ammonia + 7-Carboxy-7-carbaguanine <=> 2 AMP + 2 Diphosphate + 7-Cyano-7-carbaguanine (R09978, EC 6.3.4.20). Catalysed by 7-cyano-7-deazaguanine synthase: queC (P2W74_17245).
Step 8: 7-Cyano-7-carbaguanine <=> 7-Aminomethyl-7-carbaguanine. 7-Aminomethyl-7-carbaguanine + 2 NADP+ <=> 7-Cyano-7-carbaguanine + 2 NADPH + 2 H+ (R07605, EC 1.7.1.13). Catalysed by 7-cyano-7-deazaguanine reductase: queF (P2W74_04575).

Methylcitrate cycle (module M00982, complete in this genome):
Step 1: Oxaloacetate + Propanoyl-CoA <=> 2-Methylcitrate. 2-Methylcitrate + CoA <=> Propanoyl-CoA + Oxaloacetate + H2O (R00931, EC 2.3.3.5). Catalysed by 2-methylcitrate synthase: prpC (P2W74_17865).
Step 2: 2-Methylcitrate <=> 2-Methyl-trans-aconitate. Reaction R11263. No gene is listed for this step.
Step 3: 2-Methyl-trans-aconitate <=> (Z)-But-2-ene-1,2,3-tricarboxylate. Reaction R11264. No gene is listed for this step.
  Alternative to steps 2-3: 2-Methylcitrate <=> (Z)-But-2-ene-1,2,3-tricarboxylate. 2-Methylcitrate <=> (Z)-But-2-ene-1,2,3-tricarboxylate + H2O (R04424, EC 4.2.1.79). Catalysed by 2-methylcitrate dehydratase: P2W74_17860.
Step 4: (Z)-But-2-ene-1,2,3-tricarboxylate <=> (2S,3R)-3-Hydroxybutane-1,2,3-tricarboxylate. (2S,3R)-3-Hydroxybutane-1,2,3-tricarboxylate <=> (Z)-But-2-ene-1,2,3-tricarboxylate + H2O (R04425, EC 4.2.1.99). Catalysed by aconitate hydratase 2 / 2-methylisocitrate dehydratase: acnB (P2W74_18940); aconitate hydratase A / 2-methylisocitrate dehydratase: acnA (P2W74_11135).
Step 5: (2S,3R)-3-Hydroxybutane-1,2,3-tricarboxylate <=> Succinate. (2S,3R)-3-Hydroxybutane-1,2,3-tricarboxylate <=> Pyruvate + Succinate (R00409, EC 4.1.3.30). Catalysed by isocitrate/methylisocitrate lyase: aceA (P2W74_21670); methylisocitrate lyase: prpB (P2W74_17870).
